One subsystem of esiliculosus (AuReMe/aureme_docker), a genome-scale metabolic model of an organism or community that the file does not name: 4 reactions.
The model file names no subsystems; reactions are grouped by the subsystem or pathway that their identifiers have in BiGG, VMH, KEGG or MetaCyc, so a group may be only a fragment of its pathway.

1. L-gulonolactone oxidase
   L-gulono-1,4-lactone + oxygen -> L-xylo-hex-3-ulono-1,4-lactone + hydrogen peroxide  (cytosol)

2. RXN-8784
   L-xylo-hex-3-ulono-1,4-lactone -> L-ascorbate + H+  (cytosol)

3. L-Gulono-1,4-lactone lactonohydrolase
   L-gulono-1,4-lactone + H2O -> L-gulonate + H+  (cytosol)

4. UDP-glucuronate glucuronohydrolase
   UDP-α-D-glucuronate + H2O -> UDP + D-glucopyranuronate + H+  (cytosol)

Subsystem: L-ascorbate biosynthesis IV